Coumarine and phenylpropanoid biosynthesis (Lignin subunit in Arabidopsis thaliana
Subsystem of Model Exported from COBRA Toolbox (LucianaMartins26/DielModels), a genome-scale metabolic model of Arabidopsis thaliana. It holds 7 reactions and 12 genes.

- NADPH Day + p-Coumaroyl-CoA Day -> 4-Hydroxycinnamyl aldehyde Day + CoA_c Day + NADP+ Day in the unknownCompartment3 Day. 4-Hydroxycinnamyl aldehyde:NADP+ oxidoreductase (CoA-cinnamoylating) (EC 1.2.1.44), encoded by CCR1 or CCR2.
- 4-Coumarate Day + Oxygen_c Day -> 3,4-Dihydroxy-trans-cinnamate Day + H2O_c Day in the unknownCompartment3 Day. 4-Coumarate:oxygen oxidoreductase (EC 1.14.18.1), no gene assigned.
- 3,4-Dihydroxy-trans-cinnamate Day + S-Adenosyl-L-methionine Day -> Ferulate Day + S-Adenosyl-L-homocysteine Day in the unknownCompartment3 Day. S-Adenosyl-L-methionine:3,4-dihydroxy-trans-cinnamate 3-O-methyltransferase (EC 2.1.1.68), encoded by COBRAProtein1287.
- Ferulate Day + H+_c Day + NADPH Day + Oxygen_c Day -> 5-Hydroxyferulate Day + H2O_c Day + NADP+ Day in the unknownCompartment3 Day. ferulate-5-hydroxylase (EC 1.14.-.-, 1.14.13.-), encoded by CYP98A8 or CYP98A9 or CYP98A3 or AT3G24200 or DWF4 or BETA-OHASE 1 or FAH1 or CYP84A4 or BETA-OHASE 2.
- 5-Hydroxyferulate Day + S-Adenosyl-L-methionine Day -> S-Adenosyl-L-homocysteine Day + Sinapate Day in the unknownCompartment3 Day. S-Adenosyl-L-methionine:3,4-dihydroxy-trans-cinnamate 3-O-methyltransferase (EC 2.1.1.68), no gene assigned.
- Feruloyl-CoA Day + H+_c Day + NADPH Day -> CoA_c Day + Coniferyl aldehyde Day + NADP+ Day in the unknownCompartment3 Day. Coniferyl aldehyde:NADP+ oxidoreductase (CoA-cinnamoylating) (EC 1.2.1.44), encoded by CCR1 or CCR2.
- NADPH Day + Sinapoyl-CoA Day -> CoA_c Day + NADP+ Day + Sinapoyl aldehyde Day in the unknownCompartment3 Day. 2-Aminomuconate aminohydrolase (EC 1.2.1.44), encoded by CCR1 or CCR2.

Genes: CCR1, CCR2, COBRAProtein1287, CYP98A8, CYP98A9, CYP98A3, AT3G24200, DWF4, BETA-OHASE 1, FAH1, CYP84A4, BETA-OHASE 2